Others in Yersinia enterocolitica subsp enterocolitica 8081
Subsystem of AGORA2 Yersinia enterocolitica subsp enterocolitica 8081, a genome-scale metabolic model of Yersinia enterocolitica subsp enterocolitica 8081, version 2.01. It holds 3 reactions and 3 genes.

1. NG,NG-Dimethyl-L-arginine dimethylamidohydrolase, EC 3.5.3.18
   NG,NG-Dimethyl-L-arginine + H2O <-> L-citrulline + Dimethylamine  (cytosol)
   Genes: g.26596.CDS.2826

2. NADPH protein-disulfide oxidoreductase
   NADP+ + Protein dithiol <-> H+ + NADPH + Protein disulfide  (cytosol)
   Genes: g.26596.CDS.646

3. Peptide-methionine thioredoxin-disulfide S-oxidoreductase
   H2O + Peptide-L-methionine + Oxidized thioredoxin <-> Peptide-L-methionine (R)-S-oxide + Reduced thioredoxin  (cytosol)
   Genes: g.26596.CDS.2441